A KEGG organism pathway
Organism: Wolbachia endosymbiont of Diaphorina citri (Prokaryotes > Bacteria > Alphaproteobacteria > Wolbachia)
Projected from a reference pathway through KEGG orthologs, so not all of it need apply to this organism.
Only part of this genome's gene assignments is listed here.

## Reactions
* 4-Phospho-L-aspartate => L-Aspartate 4-semialdehyde. L-Aspartate 4-semialdehyde + Orthophosphate + NADP+ <=> 4-Phospho-L-aspartate + NADPH + H+ (R02291, EC 1.2.1.11). Catalysed by aspartate-semialdehyde dehydrogenase: FK497_03560.
* L-Cystathionine => L-Homocysteine. L-Cystathionine + H2O <=> L-Homocysteine + Ammonia + Pyruvate (R01286, EC 4.4.1.13). Catalysed by cysteine-S-conjugate beta-lyase: metC (FK497_00315).
* (S)-2-Aminobutanoate => gamma-L-Glutamyl-L-2-aminobutyrate. ATP + L-Glutamate + (S)-2-Aminobutanoate <=> ADP + Orthophosphate + gamma-L-Glutamyl-L-2-aminobutyrate (R10993, EC 6.3.2.2). Catalysed by glutamate---cysteine ligase: gshA (FK497_03720).
* L-Cysteine <=> Pyruvate. L-Cysteine + H2O <=> Hydrogen sulfide + Pyruvate + Ammonia (R00782, EC 4.4.1.13). Catalysed by cysteine-S-conjugate beta-lyase: metC.
* 3-Sulfino-L-alanine => 3-Sulfinylpyruvate. 3-Sulfino-L-alanine + 2-Oxoglutarate <=> 3-Sulfinylpyruvate + L-Glutamate (R02619, EC 2.6.1.1). Catalysed by aspartate aminotransferase: FK497_03015.
* L-Cysteine <=> Mercaptopyruvate. L-Cysteine + 2-Oxoglutarate <=> Mercaptopyruvate + Glutamate (R00896, EC 2.6.1.1). Catalysed by aspartate aminotransferase: FK497_03015.
* L-Cysteate <=> 3-Sulfopyruvate. L-Cysteate + 2-Oxoglutarate <=> 3-Sulfopyruvate + L-Glutamate (R02433, EC 2.6.1.1). Catalysed by aspartate aminotransferase: FK497_03015.
* L-Cystine => Thiocysteine. L-Cystine + H2O <=> Pyruvate + Ammonia + Thiocysteine (R02408, EC 4.4.1.13). Catalysed by cysteine-S-conjugate beta-lyase: metC.
* (2R)-3-Sulfolactate <=> 3-Sulfopyruvate. (2R)-3-Sulfolactate + NAD+ <=> 3-Sulfopyruvate + NADH + H+ (R07136, EC 1.1.1.37). Catalysed by malate dehydrogenase: mdh (FK497_02370).

This pathway is Cysteine and methionine metabolism - Wolbachia endosymbiont of Diaphorina citri.
KEGG pathway wenc00270
Class: Metabolism > Amino acid metabolism
